Oxidative Phosphorylation in an organism or community that the file does not name
Subsystem of GCF_022693435.1 (pascalaldo/bigg_models_data), a genome-scale metabolic model of an organism or community that the file does not name. It holds 7 reactions and 17 genes.
The model file names no subsystems; reactions are grouped by the subsystem or pathway that their identifiers have in BiGG, VMH, KEGG or MetaCyc, so a group may be only a fragment of its pathway.

1. ATP synthase (four protons for one ATP) (periplasm) (ATPS4rpp), EC 3.6.3.14
   ADP [cytosol] + 4 H+ [periplasm] + Phosphate [cytosol] <-> ATP [cytosol] + H2O [cytosol] + 3 H+ [cytosol]
   Genes: CLOINNGCF_022693435_16275 or (CLOINNGCF_022693435_16270 and CLOINNGCF_022693435_16275)

2. Calcium transport via ABC system (CA2abc), EC 3.6.3.8
   ATP [cytosol] + Calcium [extracellular space] + H2O [cytosol] -> ADP [cytosol] + Calcium [cytosol] + H+ [cytosol] + Phosphate [cytosol]
   Genes: CLOINNGCF_022693435_14610 or CLOINNGCF_022693435_15520

3. Nitrite Reductase (NADH) (NTRIR2x), EC 1.7.1.15, 1.7.1.4
   5 H+ + 3 Nicotinamide adenine dinucleotide - reduced + Nitrite -> 2 H2O + 3 Nicotinamide adenine dinucleotide + Ammonium  (cytosol)
   Genes: CLOINNGCF_022693435_11725 or CLOINNGCF_022693435_12825

4. Quinol monooxygenase (Ubiquinol-8) (QMO2)
   2 O2 + Ubiquinol-8 -> 2 H+ + 2 Superoxide anion + Ubiquinone-8  (cytosol)

5. Thioredoxin reductase (NADPH) (TRDR), EC 1.6.4.5, 1.8.1.9
   H+ + Nicotinamide adenine dinucleotide phosphate - reduced + Oxidized thioredoxin -> Nicotinamide adenine dinucleotide phosphate + Reduced thioredoxin  (cytosol)
   Genes: CLOINNGCF_022693435_00505 or CLOINNGCF_022693435_00510 or CLOINNGCF_022693435_04835 or CLOINNGCF_022693435_04840 or CLOINNGCF_022693435_07665 or CLOINNGCF_022693435_09375 or CLOINNGCF_022693435_12245 or CLOINNGCF_022693435_13335 or CLOINNGCF_022693435_15020

6. Cytochrome oxidase bd (menaquinol-8: 2 protons) (periplasm) (CYTBD2pp)
   2 H+ [cytosol] + Menaquinol 8 [cytosol] + 0.5 O2 [cytosol] -> H2O [cytosol] + 2 H+ [periplasm] + Menaquinone 8 [cytosol]
   Genes: CLOINNGCF_022693435_11610

7. NADPH Quinone Reductase (Menaquinone-8) (NADPHQR3)
   H+ + Menaquinone 8 + Nicotinamide adenine dinucleotide phosphate - reduced -> Menaquinol 8 + Nicotinamide adenine dinucleotide phosphate  (cytosol)
   Genes: CLOINNGCF_022693435_08050